Glycine, serine, alanine, and threonine metabolism in Capnocytophaga sp oral taxon 335 str F0486
Subsystem of AGORA2 Capnocytophaga sp oral taxon 335 str F0486, a genome-scale metabolic model of Capnocytophaga sp oral taxon 335 str F0486, version 2.01. It holds 12 reactions and 14 genes.

1. aspartate kinase, irreversible (ASPKi)
   L-aspartate + ATP => 4-Phospho-L-aspartate + ADP  (cytosol)
   Genes: HMPREF1320_RS06465 or HMPREF1320_RS04350 or HMPREF1320_RS04360

2. aspartate-semialdehyde dehydrogenase (ASAD), EC 1.2.1.11
   L-Aspartate 4-semialdehyde + NADP+ + phosphate <=> 4-Phospho-L-aspartate + H+ + NADPH  (cytosol)
   Genes: HMPREF1320_RS09400
   MetaNetX MNXR832

3. glycine cleavage complex (GCCb), EC 2.1.2.10
   S-Aminomethyldihydrolipoylprotein + 5,6,7,8-Tetrahydrofolate => Dihydrolipolprotein + 5,10-Methylenetetrahydrofolate + Ammonium  (cytosol)
   Genes: HMPREF1320_RS06935 and unknown gene
   MetaNetX MNXR82977

4. glycine-cleavage complex (GCCc), EC 1.8.1.4
   Dihydrolipolprotein + NAD+ => H+ + Lipoylprotein + NADH  (cytosol)
   Genes: HMPREF1320_RS05805 or (unknown gene and HMPREF1320_RS06935) or unknown genes and HMPREF1320_RS06935)
   MetaNetX MNXR2572

5. Glycine Hydroxymethyltransferase, Reversible (GHMT2r), EC 2.1.2.1
   L-serine + 5,6,7,8-Tetrahydrofolate <=> Glycine + H2O + 5,10-Methylenetetrahydrofolate  (cytosol)
   Genes: HMPREF1320_RS04020
   Rhea 15484; KEGG R00945; MetaNetX MNXR100142

6. glycine C-acetyltransferase (GLYAT), EC 2.3.1.29
   Acetyl-CoA + Glycine <=> L-2-amino-3-oxobutanoic acid + CoA  (cytosol)
   Genes: HMPREF1320_RS09240
   MetaNetX MNXR69171

7. Threonine Aldolase (THRAr), EC 4.1.2.5
   L-threonine <=> Acetaldehyde + Glycine  (cytosol)
   Genes: HMPREF1320_RS07405
   MetaNetX MNXR5055

8. homoserine dehydrogenase (NADH) (HSDx), EC 1.1.1.3
   L-homoserine + NAD+ <=> L-Aspartate 4-semialdehyde + H+ + NADH  (cytosol)
   Genes: HMPREF1320_RS04350 or HMPREF1320_RS04360
   MetaNetX MNXR3044

9. homoserine dehydrogenase (NADPH) (HSDy), EC 1.1.1.3
   L-homoserine + NADP+ <=> L-Aspartate 4-semialdehyde + H+ + NADPH  (cytosol)
   Genes: HMPREF1320_RS04350 or HMPREF1320_RS04360
   MetaNetX MNXR3045

10. 3-Phospho-D-glycerateNAD+ 2-oxidoreductase (PGCDr), EC 1.1.1.95
   3-Phospho-D-glycerate + NAD+ <=> 3-phosphonatooxypyruvate(3-) + H+ + NADH  (cytosol)
   Genes: HMPREF1320_RS00975 or HMPREF1320_RS08380 or HMPREF1320_RS08790
   MetaNetX MNXR4184

11. Phosphoserine Transaminase (PSERT), EC 2.6.1.52
   3-phosphonatooxypyruvate(3-) + L-glutamate => 2-Oxoglutarate + O-Phospho-L-serine  (cytosol)
   Genes: HMPREF1320_RS00980
   Rhea 14332; KEGG R04173; MetaNetX MNXR103225

12. L-Threonine Deaminase (THRD_L), EC 4.3.1.19
   L-threonine => 2-Oxobutanoate + Ammonium  (cytosol)
   Genes: HMPREF1320_RS07900
   KEGG R00996; MetaNetX MNXR104714

Genes: HMPREF1320_RS09400, HMPREF1320_RS06465, HMPREF1320_RS04350, HMPREF1320_RS04360, HMPREF1320_RS06935, HMPREF1320_RS05805, HMPREF1320_RS04020, HMPREF1320_RS09240, HMPREF1320_RS00975, HMPREF1320_RS08380, HMPREF1320_RS08790, HMPREF1320_RS00980, HMPREF1320_RS07405, HMPREF1320_RS07900